One subsystem of Model Exported from COBRA Toolbox (emilpaulitz/PCM), a genome-scale metabolic model of Arabidopsis thaliana: 5 reactions and 2 genes.

1. GTP 7,8-8,9-dihydrolase (diphosphate-forming), EC 3.5.4.25
   4 H2O, water + Guanosine triphosphate <=> 2 Orthophosphate + Formate + H+, proton + 2,5-Diamino-6-(5-phospho-D-ribosylamino)pyrimidin-4(3H)-one  (chloroplast)
   Genes: LOC101263963 or ribA

2. 5-amino-6-(5-phospho-D-ribitylamino)uracil phosphohydrolase, EC 3.1.3.104
   H2O, water + 5-Amino-6-(5'-phospho-D-ribitylamino)uracil <=> Orthophosphate + 2 H+, proton + 5-Amino-6-(1-D-ribitylamino)uracil  (chloroplast)

3. diaminohydroxyphosphoribosylaminopyrimidine deaminase; 3.5.4.26
   H2O, water + H+, proton + 2,5-Diamino-6-(5-phospho-D-ribosylamino)pyrimidin-4(3H)-one => Ammonia + 5-Amino-6-(5'-phosphoribosylamino)uracil  (chloroplast)

4. aminodioxyphosphoribosylaminopyrimidine reductase; 1.1.1.193
   Nicotinamide adenine dinucleotide phosphate - reduced + H+, proton + 5-Amino-6-(5'-phosphoribosylamino)uracil => Nicotinamide adenine dinucleotide phosphate + 5-Amino-6-(5'-phospho-D-ribitylamino)uracil  (chloroplast)

5. riboflavin synthase; 2.5.1.9
   2 6,7-Dimethyl-8-(D-ribityl)lumazine => 5-Amino-6-(1-D-ribitylamino)uracil + Riboflavin  (chloroplast)

Subsystem: MetaCyc:flavin biosynthesis I (bacteria and plants)